A KEGG organism pathway
Organism: Cutibacterium acnes KCOM 1861 (= ChDC B594) (Prokaryotes > Bacteria > Actinomycetota > Cutibacterium)
Genes are placed on KEGG's reference pathway by orthology. The organism may not use every step.

[Reaction sequence 1 (genes listed for only part of it)]
1) Acetyl-CoA + Oxaloacetate <=> Citrate. Citrate + CoA <=> Acetyl-CoA + H2O + Oxaloacetate (R00351, EC 2.3.3.1). Catalysed by citrate synthase: gltA (RN83_07565), RN83_11675.
2) Citrate <=> cis-Aconitate. Citrate <=> cis-Aconitate + H2O (R01325, EC 4.2.1.3). Catalysed by aconitate hydratase: acnA (RN83_05670).
3) cis-Aconitate <=> Isocitrate. Isocitrate <=> cis-Aconitate + H2O (R01900, EC 4.2.1.3). Catalysed by aconitate hydratase: acnA.
4) Isocitrate => Glyoxylate. Reaction R00479. No gene is listed for this step.
5) Acetyl-CoA + Glyoxylate => (S)-Malate. Reaction R00472 or R00473 then R10612. No gene is listed for this step.
6) (S)-Malate <=> Oxaloacetate. (S)-Malate + NAD+ <=> Oxaloacetate + NADH + H+ (R00342, EC 1.1.1.37). Catalysed by malate dehydrogenase: RN83_09025.

[Reaction sequence 2]
1) Propanoyl-CoA => (S)-Methylmalonyl-CoA. ATP + Propanoyl-CoA + HCO3- <=> ADP + Orthophosphate + (S)-Methylmalonyl-CoA (R01859, EC 6.4.1.3). Catalysed by acetyl-CoA/propionyl-CoA/long-chain acyl-CoA carboxylase, biotin carboxylase, biotin carboxyl carrier protein: RN83_08920; propionyl-CoA/long-chain acyl-CoA carboxylase carboxyl transferase subunit: RN83_08870.
2) (S)-Methylmalonyl-CoA => (R)-Methylmalonyl-CoA. (R)-Methylmalonyl-CoA <=> (S)-Methylmalonyl-CoA (R02765, EC 5.1.99.1). Catalysed by methylmalonyl-CoA/ethylmalonyl-CoA epimerase: RN83_05890.
3) (R)-Methylmalonyl-CoA <=> Succinyl-CoA (R00833, EC 5.4.99.2). Catalysed by methylmalonyl-CoA mutase: RN83_03545, RN83_03550.

[Further reactions]
  (2S)-Ethylmalonyl-CoA <=> (2R)-Ethylmalonyl-CoA (R09979, EC 5.1.99.1). Catalysed by methylmalonyl-CoA/ethylmalonyl-CoA epimerase: RN83_05890.
  Hydrogen peroxide => Oxygen. 2 Hydrogen peroxide <=> Oxygen + 2 H2O (R00009, EC 1.11.1.6). Catalysed by catalase: RN83_00915.
  Glyoxylate + L-Glutamate => 2-Oxoglutarate + Glycine. Glycine + 2-Oxoglutarate <=> Glyoxylate + L-Glutamate (R00372, EC 2.6.1.-). Catalysed by 2-aminoadipate transaminase: RN83_00325.
  Glyoxylate => Glycine. L-Alanine + Glyoxylate <=> Pyruvate + Glycine (R00369, EC 2.6.1.-). Catalysed by 2-aminoadipate transaminase: RN83_00325.
  Glycine => L-Serine. 5,10-Methylenetetrahydrofolate + Glycine + H2O <=> Tetrahydrofolate + L-Serine (R00945, EC 2.1.2.1). Catalysed by glycine hydroxymethyltransferase: RN83_02320.
  Hydroxypyruvate => D-Glycerate. D-Glycerate + NAD+ <=> Hydroxypyruvate + NADH + H+ (R01388, EC 1.1.1.26). Catalysed by glyoxylate reductase: RN83_11560.
  Glycine => Ammonia. Glycine + Tetrahydrofolate + NAD+ <=> 5,10-Methylenetetrahydrofolate + Ammonia + CO2 + NADH + H+ (R01221, EC 1.4.1.27). Catalysed by glycine cleavage system P protein (glycine dehydrogenase): RN83_04275; dihydrolipoyl dehydrogenase: RN83_06520; glycine cleavage system T protein (aminomethyltransferase): RN83_04285; glycine cleavage system H protein: RN83_04280, RN83_05790.
  2-Oxoglutarate + Glyoxylate => 2-Hydroxy-3-oxoadipate. 2-Hydroxy-3-oxoadipate + CO2 <=> 2-Oxoglutarate + Glyoxylate (R00474, EC 2.2.1.5). Catalysed by multifunctional 2-oxoglutarate metabolism enzyme: kgd (RN83_06685).
  Glycolate <=> Glyoxylate. Glycolate + NAD+ <=> Glyoxylate + NADH + H+ (R00717, EC 1.1.1.26). Catalysed by glyoxylate reductase: RN83_11560.
  L-Glutamate => L-Glutamine. ATP + L-Glutamate + Ammonia <=> ADP + Orthophosphate + L-Glutamine (R00253, EC 6.3.1.2). Catalysed by glutamine synthetase: RN83_03855, RN83_03890.
  D-Glycerate => 2-Phospho-D-glycerate. D-Glycerate + ATP <=> 2-Phospho-D-glycerate + ADP (R08572, EC 2.7.1.165). Catalysed by glycerate 2-kinase: RN83_00120.
  4-Hydroxy-2-oxoglutarate <=> Pyruvate + Glyoxylate (R00470, EC 4.1.3.42). Catalysed by 2-dehydro-3-deoxyphosphogluconate aldolase / (4S)-4-hydroxy-2-oxoglutarate aldolase: RN83_02330, RN83_10900.
  N-Formylderivatives => Formate. 10-Formyltetrahydrofolate + H2O <=> Formate + Tetrahydrofolate (R00944, EC 3.5.1.10). Catalysed by formyltetrahydrofolate deformylase: purU (RN83_09020).

[Compounds on the reference map, across all species]
Oxygen; CO2; Ammonia; Pyruvate; Acetyl-CoA; L-Glutamate; 2-Oxoglutarate; Hydrogen peroxide; Acetate; Oxaloacetate; Glycine; Succinate; Glyoxylate; Formate; L-Glutamine; L-Serine; Succinyl-CoA; Propanoyl-CoA; Glycerone phosphate; Butanoyl-CoA; (S)-Malate; Citrate; Glycolate; Hydroxypyruvate; 3-Phospho-D-glycerate; Oxalate; D-Glycerate; Glycolaldehyde; Isocitrate; Oxalyl-CoA; Acetoacetyl-CoA; cis-Aconitate; meso-Tartaric acid; 2-Phospho-D-glycerate; (S)-Methylmalonyl-CoA; Formyl-CoA; Crotonoyl-CoA; Pentanoyl-CoA; (R,R)-Tartaric acid; Dihydroxyfumarate; 2-Phosphoglycolate; 4-Hydroxy-2-oxoglutarate; 2-Hydroxy-3-oxopropanoate; D-Ribulose 1,5-bisphosphate; (R)-Methylmalonyl-CoA; Ethylene glycol; Mesaconate; 3-Ethylmalate; 3-Oxalomalate; 3-Propylmalate; Formyl phosphate; 2-Hydroxy-3-oxoadipate; 2-Hydroxy-3-oxosuccinate; trans-2,3-Epoxysuccinate; (R)-3-Hydroxybutanoyl-CoA; L-threo-3-Methylaspartate; L-Malyl-CoA; L-erythro-3-Methylmalyl-CoA; 2-Methylfumaryl-CoA; N-Formylderivatives; (2S)-Ethylmalonyl-CoA; (2S)-Methylsuccinyl-CoA; (2R)-Ethylmalonyl-CoA; D-Ribulose 1-phosphate

The pathway described above: Glyoxylate and dicarboxylate metabolism - Cutibacterium acnes KCOM 1861 (= ChDC B594)
KEGG pathway cacn00630
Class: Metabolism > Carbohydrate metabolism

[Modules complete in this genome]
  Glycine cleavage system (M00621)

[Related pathways]
  Glycolysis / Gluconeogenesis; Citrate cycle (TCA cycle); Pentose phosphate pathway; Ascorbate and aldarate metabolism; Purine metabolism; Alanine, aspartate and glutamate metabolism; Glycine, serine and threonine metabolism; Pyruvate metabolism; Carbon fixation by Calvin cycle; Vitamin B6 metabolism; Nitrogen metabolism
